# Cardiolipin Biosynthesis CL(14:0/18:1(9Z)/20:1(11Z)/22:1(13Z)) (SMP0096802, PW097825)

Organism: Drosophila melanogaster
Category: Metabolic

## Summary
Cardiolipin (CL) is an important component of the inner mitochondrial membrane where it constitutes about 20% of the total lipid composition. It is essential for the optimal function of numerous enzymes that are involved in mitochondrial energy metabolism (Wikipedia). Cardiolipin biosynthesis occurs mainly in the mitochondria, but there also exists an alternative synthesis route for CDP-diacylglycerol that takes place in the endoplasmic reticulum. This second route may supplement this pathway. All membrane-localized enzymes are coloured dark green in the image. First, dihydroxyacetone phosphate (or glycerone phosphate) from glycolysis is used by the cytosolic enzyme glycerol-3-phosphate dehydrogenase [NAD(+)] to synthesize sn-glycerol 3-phosphate. Second, the mitochondrial outer membrane enzyme glycerol-3-phosphate acyltransferase esterifies an acyl-group to the sn-1 position of sn-glycerol 3-phosphate to form 1-acyl-sn-glycerol 3-phosphate (lysophosphatidic acid or LPA). Third, the enzyme 1-acyl-sn-glycerol-3-phosphate acyltransferase converts LPA into phosphatidic acid (PA or 1,2-diacyl-sn-glycerol 3-phosphate) by esterifying an acyl-group to the sn-2 position of the glycerol backbone. PA is then transferred to the inner mitochondrial membrane to continue cardiolipin synthesis. Fourth, magnesium-dependent phosphatidate cytidylyltransferase catalyzes the conversion of PA into CDP-diacylglycerol. Fifth, CDP-diacylglycerol--glycerol-3-phosphate 3-phosphatidyltransferase synthesizes phosphatidylglycerophosphate (PGP). Sixth, phosphatidylglycerophosphatase and protein-tyrosine phosphatase dephosphorylates PGP to form phosphatidylglycerol (PG). Last, cardiolipin synthase catalyzes the synthesis of cardiolipin by transferring a phosphatidyl group from a second CDP-diacylglycerol to PG. It requires a divalent metal cation cofactor.

## Reactions and transport
1. NADH + Dihydroxyacetone phosphate + Hydrogen Ion => NAD + Glycerol 3-phosphate; catalyst: Glycerol-3-phosphate dehydrogenase [NAD(+)], cytoplasmic (Gpdh)
2. Tetradecanoyl-CoA + Glycerol 3-phosphate => Coenzyme A + LPA(14:0/0:0); catalyst: BcDNA.GH07066 (mino)
3. Oleoyl-CoA + LPA(14:0/0:0) => Coenzyme A + PA(14:0/18:1(9Z)); catalyst: 1-acyl-sn-glycerol-3-phosphate acyltransferase (Agpat1)
4. Transport: PA(14:0/18:1(9Z)) [Mitochondrial Outer Membrane] => PA(14:0/18:1(9Z)) [Mitochondrial Inner Membrane]
5. Cytidine triphosphate + PA(14:0/18:1(9Z)) => CDP-DG(14:0/18:1(9Z)) + Pyrophosphate; catalyst: Phosphatidate cytidylyltransferase (CdsA-RA); EC 2.7.7.41
6. CDP-DG(14:0/18:1(9Z)) + Glycerol 3-phosphate => Cytidine monophosphate + PGP(14:0/18:1(9Z)); catalyst: CDP-diacylglycerol--glycerol-3-phosphate 3-phosphatidyltransferase (PL D); EC 2.7.8.5
7. Water + PGP(14:0/18:1(9Z)) => PG(14:0/18:1(9Z)) + Phosphate; catalyst: Phosphatidylglycerophosphatase and protein-tyrosine phosphatase 1 (PTPMT1)
8. PG(14:0/18:1(9Z)) + CDP-DG(20:1(11Z)/22:1(13Z)) => Cytidine monophosphate + CL(14:0/18:1(9Z)/20:1(11Z)/22:1(13Z)); catalyst: Probable cardiolipin synthase (CMP-forming) (CLS)

## Linked pathways
Glycolysis via Dihydroxyacetone phosphate

## Proteins
Phosphatidate cytidylyltransferase (CdsA-RA, B6IDT4); BcDNA.GH07066 (mino, Q9Y137); 1-acyl-sn-glycerol-3-phosphate acyltransferase (Agpat1, Q9VYJ4); Glycerol-3-phosphate dehydrogenase [NAD(+)], cytoplasmic (Gpdh, Q9VML0); CDP-diacylglycerol--glycerol-3-phosphate 3-phosphatidyltransferase (PL D, Q9VE36); Phosphatidylglycerophosphatase and protein-tyrosine phosphatase 1 (PTPMT1, Q9VCI6); Probable cardiolipin synthase (CMP-forming) (CLS, Q9VBN4)

## Metabolites
CDP-DG(14:0/18:1(9Z)); CDP-DG(20:1(11Z)/22:1(13Z)); CL(14:0/18:1(9Z)/20:1(11Z)/22:1(13Z)); Coenzyme A; Cytidine monophosphate; Cytidine triphosphate; Dihydroxyacetone phosphate; Glycerol 3-phosphate; Hydrogen Ion; LPA(14:0/0:0); NAD; NADH; Oleoyl-CoA; PA(14:0/18:1(9Z)); PG(14:0/18:1(9Z)); PGP(14:0/18:1(9Z)); Phosphate; Pyrophosphate; Tetradecanoyl-CoA; Water

## References
PMID 21676256, PMID 22409430